# Cardiolipin Biosynthesis CL(12:0/14:1(11Z)/15:0/25:0) (SMP0005594, PW006392)

Organism: Saccharomyces cerevisiae
Category: Metabolite Pathway / Metabolic

## Description
The biosynthesis of cardiolipin (CL) begins in the endoplasmic reticulum. Glycerone phosphate interacts with an NADPH resulting in the release of NADP and glycerol 3-phosphate. Glycerol 3-phosphate reacts with glycerol-3-phosphate O-acyltransferase resulting in the release of 1-acyl-sn-glycerol 3-phosphate (lysophosphatidic acid or LysoPA). The resulting compound reacts with an acyl-CoA via lysophosphatidate acyltransferase, resulting in the release of a phosphatidic acid (PA or 1,2-diacyl-sn-glycerol 3-phosphate). Phosphatidic acid is transported to the mitochondrial outer membrane. Once in, it gets transported into the mitochondrial inner membrane. The phosphatidic acid reacts with cytidine triphosphate through a phosphatidate cytidyltransferase resulting in the release of a CDP-diacylglycerol (CDP-DG). The resulting compound reacts with a glycerol 3-phosphate through a CDP-diacylglycerol-glycerol-3-phosphate 3-phosphatidyltransferase resulting in the release of cytidine monophosphate and phosphatidylglycerophosphate (PGP). PGP reacts with phosphatidylglycerophosphatase GEP4 resulting in the release of phosphatidylglycerol (PG). PG reacts with a CDP-DG through a cardiolipin synthase resulting in the release of CL and cytidine monophosphate. Cardiolipin remodelling begins with the removal of an acyl chain to form 1-monolysocardiolipin (1-MLCL) via the lipase Cld1p. This is followed by the enzyme Taz1p transferring an acyl chain from a phospholipid (e.g. phosphatidylcholine) to reform cardiolipin.

## Reactions
1. Hydrogen Ion + Glycerone phosphate + NADPH => NADP + Glycerol 3-phosphate
2. (2E)-Hexadecenoyl-CoA + Glycerol 3-phosphate => Coenzyme A + 1-palmitoylglycerol 3-phosphate; catalyst: Glycerol-3-phosphate O-acyltransferase (GPT2, SCT1)
3. Palmityl-CoA + 1-palmitoylglycerol 3-phosphate => Coenzyme A + PA(12:0/14:1(11Z)); catalyst: oleoyl-CoA: lysophosphatidate acyltransferase (LOA1, ALE1, TGL4, SLC1, TGL5)
4. Transport: PA(12:0/14:1(11Z)) [Endoplasmic Reticulum] => PA(12:0/14:1(11Z)) [Mitochondrial Outer Membrane]; transporter: ERMES COMPLEX (MMM1, MDM12, MDM10, MDM34)
5. Transport: PA(12:0/14:1(11Z)) [Mitochondrial Outer Membrane] => PA(12:0/14:1(11Z)) [Inner Membrane]; transporter: Ups1/Mdm35p heterodimer (UPS1, MDM35)
6. PA(12:0/14:1(11Z)) + Cytidine triphosphate + Hydrogen Ion => CDP-DG(12:0/14:1(11Z)) + Pyrophosphate; catalyst: Phosphatidate cytidylyltransferase (CDS1, TAM41); EC 2.7.7.41
7. CDP-DG(12:0/14:1(11Z)) + Glycerol 3-phosphate => Cytidine monophosphate + PGP(16:0/16:0) + Hydrogen Ion; catalyst: CDP-diacylglycerol--glycerol-3-phosphate 3-phosphatidyltransferase (PGS1); EC 2.7.8.5
8. Water + PGP(16:0/16:0) => PG(16:0/16:0) + Phosphate; catalyst: Phosphatidylglycerophosphatase GEP4, mitochondrial (GEP4); EC 3.1.3.27
9. PG(16:0/16:0) + CDP-DG(15:0/25:0) => Cytidine monophosphate + CL(12:0/14:1(11Z)/15:0/25:0) + Hydrogen Ion; catalyst: Cardiolipin synthase (CMP-forming) (CRD1); EC 2.7.8.41
10. CL(12:0/14:1(11Z)/15:0/25:0) => CL(12:0/14:1(11Z)/15:0/25:0) (the change is not specified)
11. CL(12:0/14:1(11Z)/15:0/25:0) => 1-MLCL(0:0/16:0/16:0/16:0); catalyst: lipase Cldp1 (CENPK1137D_3078)
12. 1-MLCL(0:0/16:0/16:0/16:0) => 2-MLCL(16:0/16:0/16:0/0:0)
13. 2-MLCL(16:0/16:0/16:0/0:0) => 2-MLCL(16:0/16:0/16:0/0:0) (the change is not specified)
14. 2-MLCL(16:0/16:0/16:0/0:0) => CL(12:0/14:1(11Z)/15:0/25:0); catalyst: transacylase Taz1p (CENPK1137D_1833)

## Proteins
Glycerol-3-phosphate O-acyltransferase 2 (GPT2, P36148); Glycerol-3-phosphate O-acyltransferase 1 (SCT1, P32784); acyl-CoA:lyso-phospholipid acyltransferase (ALE1, Q08548); Probable 1-acyl-sn-glycerol-3-phosphate acyltransferase (SLC1, P33333); Lipase 4 (TGL4, P36165); Lysophosphatidic acid:oleoyl-CoA acyltransferase 1 (LOA1, Q06508); Lipase 5 (TGL5, Q12043); CDP-diacylglycerol--glycerol-3-phosphate 3-phosphatidyltransferase (PGS1, P25578); Phosphatidate cytidylyltransferase, mitochondrial (TAM41, P53230); Phosphatidylglycerophosphatase GEP4, mitochondrial (GEP4, P38812); Protein UPS1, mitochondrial (UPS1, Q05776); Mitochondrial distribution and morphology protein 34 (MDM34, P53083); Phosphatidate cytidylyltransferase (CDS1, P38221); Mitochondrial distribution and morphology protein 35 (MDM35, O60200); Maintenance of mitochondrial morphology protein 1 (MMM1, P41800); Mitochondrial distribution and morphology protein 10 (MDM10, P18409); Mitochondrial distribution and morphology protein 12 (MDM12, Q92328); Cardiolipin synthase (CMP-forming) (CRD1, Q07560); lipase Cldp1 (CENPK1137D_3078, N1P9W4); transacylase Taz1p (CENPK1137D_1833, N1NWI7)

## Metabolites
(2E)-Hexadecenoyl-CoA; 1-MLCL(0:0/16:0/16:0/16:0); 1-palmitoylglycerol 3-phosphate; 2-MLCL(16:0/16:0/16:0/0:0); CDP-DG(12:0/14:1(11Z)); CDP-DG(15:0/25:0); CL(12:0/14:1(11Z)/15:0/25:0); Coenzyme A; Cytidine monophosphate; Cytidine triphosphate; Glycerol 3-phosphate; Glycerone phosphate; Hydrogen Ion; NADP; NADPH; PA(12:0/14:1(11Z)); PG(16:0/16:0); PGP(16:0/16:0); Palmityl-CoA; Phosphate; Pyrophosphate; Water

## References
PMID 8196651, PMID 7961476, PMID 15210723, PMID 7476212, PMID 8789261, PMID 9169874, PMID 11544256, PMID 8196765, PMID 24374639, PMID 7608137, PMID 1332308, PMID 8972579, PMID 8203164